Gut microbiome atlas model msp_0182: Phenylalanine, tyrosine and tryptophan biosynthesis
Organism: Firmicutes bacterium CAG:424 (metagenomic species pangenome msp_0182)
18 reactions.
The model file names no subsystems; reactions are grouped by the subsystem or pathway that their identifiers have in BiGG, VMH, KEGG or MetaCyc, so a group may be only a fragment of its pathway.

- L-Serine + indol → H2O + L-Tryptophan in the cytosol. L-Serine hydro-lyase (adding indoleglycerol-phosphate) (EC 4.2.1.20), no gene assigned.
- H+ + Pretyrosine → H2O + CO2 + L-Phenylalanine in the cytosol. L-Arogenate hydro-lyase (decarboxylating) (EC 4.2.1.51, 4.2.1.91), no gene assigned.
- H2O + Phosphoenolpyruvate + D-Erythrose4-phosphate → Phosphate + H+ + DAHP in the cytosol. Phosphoenolpyruvate:D-erythrose-4-phosphate (EC 2.5.1.54, 4.1.2.15), no gene assigned.
- DAHP → Phosphate + H+ + 5-Dehydroquinate in the cytosol. 2-Dehydro-3-deoxy-D-arabino-heptonate 7-phosphate phosphate-lyase (EC 4.2.3.4, 4.6.1.3), no gene assigned.
- 5-Dehydroquinate → H2O + 3-Dehydroshikimate in the cytosol. 3-Dehydroquinate hydro-lyase (EC 4.2.1.10), no gene assigned.
- NADP + Shikimate ⇌ NADPH + H+ + 3-Dehydroshikimate in the cytosol. Shikimate:NADP+ 5-oxidoreductase (EC 1.1.1.25, 1.1.1.282), no gene assigned.
- Glyceraldehyde3-phosphate + indol → Indoleglycerol phosphate in the cytosol. (1S,2R)-1-C-(indol-3-yl)glycerol 3-phosphate (EC 4.1.2.8, 4.2.1.20), no gene assigned.
- ATP + Shikimate → ADP + 3-phosphoshikimate in the cytosol. ATP:shikimate 3-phosphotransferase (EC 2.7.1.71), no gene assigned.
- Phosphoenolpyruvate + 3-phosphoshikimate ⇌ Phosphate + H+ + 5-O--1-Carboxyvinyl-3-phosphoshikimate in the cytosol. Phosphoenolpyruvate:3-phosphoshikimate (EC 2.5.1.19), no gene assigned.
- 5-O--1-Carboxyvinyl-3-phosphoshikimate → Phosphate + H+ + Chorismate in the cytosol. 5-O-(1-Carboxyvinyl)-3-phosphoshikimate phosphate-lyase (EC 4.2.3.5), no gene assigned.
- NH3 + Chorismate → H2O + Pyruvate + H+ + Anthranilate in the cytosol. Chorismate pyruvate-lyase (amino-accepting) (EC 4.1.3.27), no gene assigned.
- Anthranilate + PRPP → PPi + N-5-phosphoribosyl-anthranilate in the cytosol. N-(5-Phospho-D-ribosyl)anthranilate:pyrophosphate (EC 2.4.2.18), no gene assigned.
- N-5-phosphoribosyl-anthranilate ⇌ 1-(2-carboxyphenylamino)-1-deoxyribulose 5-phosphate in the cytosol. N-(5-Phospho-beta-D-ribosyl)anthranilate ketol-isomerase (EC 5.3.1.24), no gene assigned.
- H+ + 1-(2-carboxyphenylamino)-1-deoxyribulose 5-phosphate → H2O + CO2 + Indoleglycerol phosphate in the cytosol. 1-(2-Carboxyphenylamino)-1-deoxy-D-ribulose-5-phosphate (EC 4.1.1.48), no gene assigned.
- L-Glutamine + Chorismate → Pyruvate + L-Glutamate + H+ + Anthranilate in the cytosol. Chorismate pyruvate-lyase (amino-accepting) (EC 4.1.3.27), no gene assigned.
- Chorismate → Prephenate in the cytosol. Chorismate pyruvatemutase (EC 5.4.99.5), no gene assigned.
- H+ + Prephenate → H2O + CO2 + Phenylpyruvate in the cytosol. Prephenate hydro-lyase (decarboxylating) (EC 4.2.1.51, 4.2.1.91), no gene assigned.
- NAD + Prephenate → NADH + CO2 + p-hydroxyphenylpyruvate in the cytosol. Prephenate:NAD+ oxidoreductase(decarboxylating) (EC 1.3.1.12, 1.3.1.43, 1.3.1.52), no gene assigned.